Terpenoid backbone biosynthesis in Streptococcus mutans M230
Subsystem of AGORA2 Streptococcus mutans M230, a genome-scale metabolic model of Streptococcus mutans M230, version 2.01. It holds 6 reactions and 3 genes.

- 4-(cytidine 5-diphospho)-2-C-methyl-D-erythritol + ATP => 2-phospho-4-(cytidine 5-diphospho)-2-C-methyl-D-erythritol + ADP + H+ in the cytosol. 4-(cytidine 5-diphospho)-2-C-methyl-D-erythritol kinase (EC 2.7.1.148), encoded by SMU108_RS00470.
- Farnesyl diphosphate + 3 Isopentenyl diphosphate => all-trans-Hexaprenyl diphosphate + 3 Diphosphate in the cytosol. Hexaprenyl-pyrophosphate-synthase (EC 2.5.1.83), no gene assigned.
- all-trans-Hexaprenyl diphosphate + Isopentenyl diphosphate => all-trans-Heptaprenyl diphosphate + Diphosphate in the cytosol. trans-hexaprenyltranstransferase (EC 2.5.1.30), no gene assigned.
- all-trans-Heptaprenyl diphosphate + Isopentenyl diphosphate => all-trans-Octaprenyl diphosphate + Diphosphate in the cytosol. all-trans-Heptaprenyltransferase (EC 2.5.1.90), no gene assigned.
- Dimethylallyl diphosphate + Leachianone G <=> Diphosphate + Sophoraflavanone G in the cytosol. dimethylallyl-diphosphate:leachianone-G 2-dimethylallyltransferase, encoded by SMU108_RS06285.
- H2O + O2 + Prenyl-L-cysteine => L-cysteine + Hydrogen peroxide + Prenal in the cytosol. S-prenyl-L-cysteine:oxygen oxidoreductase, encoded by WP_002269185.1.